# Lysine degradation - Bacillus thuringiensis MC28
KEGG pathway btm00310
Organism: Bacillus thuringiensis MC28 (Prokaryotes > Bacteria > Bacilli > Bacillus)
Projected from a reference pathway through KEGG orthologs, so not all of it need apply to this organism.
Class: Metabolism > Amino acid metabolism

Lysine degradation, bacteria, L-lysine => succinate (module M00956, partly present):
(1) L-Lysine => Cadaverine. Reaction R00462. No gene is listed for this step.
(2) Cadaverine => 5-Aminopentanal. Cadaverine + 2-Oxoglutarate <=> 5-Aminopentanal + L-Glutamate (R12214, EC 2.6.1.82). Catalysed by putrescine aminotransferase: MC28_0591.
(3) 5-Aminopentanal => 5-Aminopentanoate. Reaction R12215. No gene is listed for this step.
(4) 5-Aminopentanoate <=> 5-Oxopentanoate. 5-Aminopentanoate + 2-Oxoglutarate <=> 5-Oxopentanoate + L-Glutamate (R02274, EC 2.6.1.48). Catalysed by 4-aminobutyrate aminotransferase / (S)-3-amino-2-methylpropionate transaminase / 5-aminovalerate transaminase: MC28_5039, MC28_1646.
(5) 5-Oxopentanoate <=> Glutarate. 5-Oxopentanoate + NAD+ + H2O <=> Glutarate + NADH + H+ (R02401, EC 1.2.1.20). Catalysed by succinate-semialdehyde dehydrogenase / glutarate-semialdehyde dehydrogenase: MC28_5041.
(6) Glutarate + 2-Oxoglutarate => (S)-2-Hydroxyglutarate + Succinate. Glutarate + 2-Oxoglutarate + Oxygen <=> (S)-2-Hydroxyglutarate + Succinate + CO2 (R12216, EC 1.14.11.64). Catalysed by glutarate dioxygenase: MC28_0159.
(7) (S)-2-Hydroxyglutarate => 2-Oxoglutarate. (S)-2-Hydroxyglutarate + Quinone <=> 2-Oxoglutarate + Hydroquinone (R12217, EC 1.1.5.13). Catalysed by (S)-2-hydroxyglutarate dehydrogenase: MC28_0160.

Further reactions:
- Acetoacetyl-CoA => Acetyl-CoA. 2 Acetyl-CoA <=> CoA + Acetoacetyl-CoA (R00238, EC 2.3.1.9). Catalysed by acetyl-CoA C-acetyltransferase: MC28_4580, MC28_2773, MC28_3314.
- L-Lysine <=> D-Lysine (R00460, EC 5.1.1.10). Catalysed by amino-acid racemase: MC28_1401.
- [Dihydrolipoyllysine-residue succinyltransferase] S-glutaryldihydrolipoyllysine => Glutaryl-CoA. Glutaryl-CoA + Enzyme N6-(dihydrolipoyl)lysine <=> CoA + [Dihydrolipoyllysine-residue succinyltransferase] S-glutaryldihydrolipoyllysine (R02571, EC 2.3.1.61). Catalysed by 2-oxoglutarate dehydrogenase E2 component (dihydrolipoamide succinyltransferase): MC28_0483.
- Enzyme N6-(dihydrolipoyl)lysine => Enzyme N6-(lipoyl)lysine. Enzyme N6-(dihydrolipoyl)lysine + NAD+ <=> Enzyme N6-(lipoyl)lysine + NADH + H+ (R07618, EC 1.8.1.4). Catalysed by dihydrolipoyl dehydrogenase: MC28_3454, MC28_3258, MC28_1964.
- L-Lysine <=> (3S)-3,6-Diaminohexanoate (R00461, EC 5.4.3.2). Catalysed by lysine 2,3-aminomutase: MC28_1470.
- Acetoacetate + Butanoyl-CoA => Acetoacetyl-CoA. Butanoyl-CoA + Acetoacetate <=> Butanoic acid + Acetoacetyl-CoA (R01365, EC 2.8.3.9). Catalysed by acetate CoA/acetoacetate CoA-transferase alpha subunit: MC28_1465.
- D-Lysine <=> 6-Amino-2-oxohexanoate. D-Lysine + 2-Oxo acid <=> 6-Amino-2-oxohexanoate + D-Amino acid (R02851, EC 2.6.1.21). Catalysed by D-alanine transaminase: MC28_1430, MC28_4467.
- 4-Trimethylammoniobutanal => 4-Trimethylammoniobutanoate. 4-Trimethylammoniobutanal + NAD+ + H2O <=> 4-Trimethylammoniobutanoate + NADH + H+ (R03283, EC 1.2.1.3). Catalysed by aldehyde dehydrogenase (NAD+): MC28_0513, MC28_2020, MC28_2703.
